Biosynthesis of secondary metabolites - Acinetobacter cumulans (part 1 of 2)
KEGG pathway acum01110
Organism: Acinetobacter cumulans (Prokaryotes > Bacteria > other Gammaproteobacteria > Acinetobacter)
Genes are placed on KEGG's reference pathway by orthology. The organism may not use every step.
Class: Pathway map

Valine/isoleucine biosynthesis, pyruvate => valine / 2-oxobutanoate => isoleucine (module M00019, complete in this genome):
1. Pyruvate <=> (S)-2-Acetolactate. (S)-2-Acetolactate + CO2 <=> 2 Pyruvate (R00226, EC 2.2.1.6). Catalysed by acetolactate synthase I/II/III large subunit: C9E88_006770; acetolactate synthase I/III small subunit: ilvN (C9E88_006775).
2. (S)-2-Acetolactate <=> 3-Hydroxy-3-methyl-2-oxobutanoic acid (R05071, EC 1.1.1.86). Catalysed by ketol-acid reductoisomerase: ilvC (C9E88_006780).
3. 3-Hydroxy-3-methyl-2-oxobutanoic acid <=> (R)-2,3-Dihydroxy-3-methylbutanoate. (R)-2,3-Dihydroxy-3-methylbutanoate + NADP+ <=> 3-Hydroxy-3-methyl-2-oxobutanoic acid + NADPH + H+ (R04440, EC 1.1.1.86). Catalysed by ketol-acid reductoisomerase: ilvC.
  Alternative to steps 2-3: (S)-2-Acetolactate => (R)-2,3-Dihydroxy-3-methylbutanoate. (R)-2,3-Dihydroxy-3-methylbutanoate + NADP+ <=> (S)-2-Acetolactate + NADPH + H+ (R04439, EC 1.1.1.86). Catalysed by ketol-acid reductoisomerase: ilvC.
4. (R)-2,3-Dihydroxy-3-methylbutanoate <=> 3-Methyl-2-oxobutanoic acid. (R)-2,3-Dihydroxy-3-methylbutanoate <=> 3-Methyl-2-oxobutanoic acid + H2O (R04441, EC 4.2.1.9). Catalysed by dihydroxy-acid dehydratase: ilvD (C9E88_004065).
5. 3-Methyl-2-oxobutanoic acid <=> L-Valine. L-Valine + 2-Oxoglutarate <=> 3-Methyl-2-oxobutanoic acid + L-Glutamate (R01214, EC 2.6.1.42). Catalysed by branched-chain amino acid aminotransferase: C9E88_001190.
6. New starting compound: 2-Oxobutanoate <=> (S)-2-Aceto-2-hydroxybutanoate. Pyruvate + 2-Oxobutanoate <=> (S)-2-Aceto-2-hydroxybutanoate + CO2 (R08648, EC 2.2.1.6). Catalysed by acetolactate synthase I/II/III large subunit: C9E88_006770; acetolactate synthase I/III small subunit: ilvN.
7. (S)-2-Aceto-2-hydroxybutanoate <=> (R)-3-Hydroxy-3-methyl-2-oxopentanoate (R05069, EC 1.1.1.86). Catalysed by ketol-acid reductoisomerase: ilvC.
8. (R)-3-Hydroxy-3-methyl-2-oxopentanoate <=> (R)-2,3-Dihydroxy-3-methylpentanoate. (R)-2,3-Dihydroxy-3-methylpentanoate + NADP+ <=> (R)-3-Hydroxy-3-methyl-2-oxopentanoate + NADPH + H+ (R05068, EC 1.1.1.86). Catalysed by ketol-acid reductoisomerase: ilvC.
9. (R)-2,3-Dihydroxy-3-methylpentanoate <=> (S)-3-Methyl-2-oxopentanoic acid. (R)-2,3-Dihydroxy-3-methylpentanoate <=> (S)-3-Methyl-2-oxopentanoic acid + H2O (R05070, EC 4.2.1.9). Catalysed by dihydroxy-acid dehydratase: ilvD.
10. (S)-3-Methyl-2-oxopentanoic acid <=> L-Isoleucine. L-Isoleucine + 2-Oxoglutarate <=> (S)-3-Methyl-2-oxopentanoic acid + L-Glutamate (R02199, EC 2.6.1.42). Catalysed by branched-chain amino acid aminotransferase: C9E88_001190.

Histidine biosynthesis, PRPP => histidine (module M00026, complete in this genome):
1. 5-Phospho-alpha-D-ribose 1-diphosphate <=> 1-(5-Phospho-D-ribosyl)-ATP. 1-(5-Phospho-D-ribosyl)-ATP + Diphosphate <=> ATP + 5-Phospho-alpha-D-ribose 1-diphosphate (R01071, EC 2.4.2.17). Catalysed by ATP phosphoribosyltransferase: C9E88_007195; ATP phosphoribosyltransferase regulatory subunit: C9E88_014170.
2. 1-(5-Phospho-D-ribosyl)-ATP <=> Phosphoribosyl-AMP. 1-(5-Phospho-D-ribosyl)-ATP + H2O <=> Phosphoribosyl-AMP + Diphosphate (R04035, EC 3.6.1.31). Catalysed by phosphoribosyl-AMP cyclohydrolase / phosphoribosyl-ATP pyrophosphohydrolase: C9E88_002675.
3. Phosphoribosyl-AMP <=> 5-(5-Phospho-D-ribosylaminoformimino)-1-(5-phosphoribosyl)-imidazole-4-carboxamide. Phosphoribosyl-AMP + H2O <=> 5-(5-Phospho-D-ribosylaminoformimino)-1-(5-phosphoribosyl)-imidazole-4-carboxamide (R04037, EC 3.5.4.19). Catalysed by phosphoribosyl-AMP cyclohydrolase / phosphoribosyl-ATP pyrophosphohydrolase: C9E88_002675.
4. 5-(5-Phospho-D-ribosylaminoformimino)-1-(5-phosphoribosyl)-imidazole-4-carboxamide <=> N-(5'-Phospho-D-1'-ribulosylformimino)-5-amino-1-(5''-phospho-D-ribosyl)-4-imidazolecarboxamide (R04640, EC 5.3.1.16). Catalysed by phosphoribosylformimino-5-aminoimidazole carboxamide ribotide isomerase: hisA (C9E88_005270).
5. N-(5'-Phospho-D-1'-ribulosylformimino)-5-amino-1-(5''-phospho-D-ribosyl)-4-imidazolecarboxamide <=> D-erythro-1-(Imidazol-4-yl)glycerol 3-phosphate. N-(5'-Phospho-D-1'-ribulosylformimino)-5-amino-1-(5''-phospho-D-ribosyl)-4-imidazolecarboxamide + L-Glutamine <=> D-erythro-1-(Imidazol-4-yl)glycerol 3-phosphate + 1-(5'-Phosphoribosyl)-5-amino-4-imidazolecarboxamide + L-Glutamate (R04558, EC 4.3.2.10). Catalysed by imidazole glycerol-phosphate synthase subunit HisF: hisF (C9E88_005230); imidazole glycerol-phosphate synthase subunit HisH: hisH (C9E88_005285).
6. D-erythro-1-(Imidazol-4-yl)glycerol 3-phosphate <=> 3-(Imidazol-4-yl)-2-oxopropyl phosphate. D-erythro-1-(Imidazol-4-yl)glycerol 3-phosphate <=> 3-(Imidazol-4-yl)-2-oxopropyl phosphate + H2O (R03457, EC 4.2.1.19). Catalysed by imidazoleglycerol-phosphate dehydratase: hisB (C9E88_005290).
7. 3-(Imidazol-4-yl)-2-oxopropyl phosphate <=> L-Histidinol phosphate. L-Histidinol phosphate + 2-Oxoglutarate <=> 3-(Imidazol-4-yl)-2-oxopropyl phosphate + L-Glutamate (R03243, EC 2.6.1.9). Catalysed by histidinol-phosphate aminotransferase: C9E88_007205, C9E88_014280.
8. L-Histidinol phosphate <=> L-Histidinol. L-Histidinol phosphate + H2O <=> L-Histidinol + Orthophosphate (R03013, EC 3.1.3.15). Catalysed by histidinol-phosphatase: C9E88_006145.
9. L-Histidinol <=> L-Histidinal. L-Histidinol + NAD+ <=> L-Histidinal + NADH + H+ (R03012, EC 1.1.1.23). Catalysed by histidinol dehydrogenase: hisD (C9E88_007200).
10. L-Histidinal <=> L-Histidine. L-Histidinal + H2O + NAD+ <=> L-Histidine + NADH + H+ (R01163, EC 1.1.1.23). Catalysed by histidinol dehydrogenase: hisD.

Heme biosynthesis, plants and bacteria, glutamate => heme (module M00121, complete in this genome):
1. L-Glutamate <=> L-Glutamyl-tRNA(Glu). tRNA(Glu) + L-Glutamate + ATP <=> L-Glutamyl-tRNA(Glu) + Diphosphate + AMP (R05578, EC 6.1.1.17). Catalysed by glutamyl-tRNA synthetase: C9E88_002640.
2. L-Glutamyl-tRNA(Glu) <=> (S)-4-Amino-5-oxopentanoate. L-Glutamyl-tRNA(Glu) + NADPH + H+ <=> (S)-4-Amino-5-oxopentanoate + tRNA(Glu) + NADP+ (R04109, EC 1.2.1.70). Catalysed by glutamyl-tRNA reductase: C9E88_015720, C9E88_17265.
3. (S)-4-Amino-5-oxopentanoate <=> 5-Aminolevulinate. 5-Aminolevulinate <=> (S)-4-Amino-5-oxopentanoate (R02272, EC 5.4.3.8). Catalysed by glutamate-1-semialdehyde 2,1-aminomutase: hemL (C9E88_010120).
4. 5-Aminolevulinate <=> Porphobilinogen. 2 5-Aminolevulinate <=> Porphobilinogen + 2 H2O (R00036, EC 4.2.1.24). Catalysed by porphobilinogen synthase: hemB (C9E88_000110).
5. Porphobilinogen <=> Hydroxymethylbilane. 4 Porphobilinogen + H2O <=> Hydroxymethylbilane + 4 Ammonia (R00084, EC 2.5.1.61). Catalysed by hydroxymethylbilane synthase: hemC (C9E88_005410).
6. Hydroxymethylbilane <=> Uroporphyrinogen III. Hydroxymethylbilane <=> Uroporphyrinogen III + H2O (R03165, EC 4.2.1.75). Catalysed by uroporphyrinogen-III synthase: C9E88_005415.
7. Uroporphyrinogen III <=> Coproporphyrinogen III. Uroporphyrinogen III <=> Coproporphyrinogen III + 4 CO2 (R03197, EC 4.1.1.37). Catalysed by uroporphyrinogen decarboxylase: C9E88_008995.
8. Coproporphyrinogen III <=> Protoporphyrinogen IX. Coproporphyrinogen III + Oxygen <=> Protoporphyrinogen IX + 2 CO2 + 2 H2O (R03220, EC 1.3.3.3). Catalysed by coproporphyrinogen III oxidase: hemF (C9E88_002160). Alternatively: Coproporphyrinogen III + 2 S-Adenosyl-L-methionine <=> Protoporphyrinogen IX + 2 CO2 + 2 L-Methionine + 2 5'-Deoxyadenosine (R06895, EC 1.3.98.3). Catalysed by oxygen-independent coproporphyrinogen III oxidase: hemN (C9E88_002155).
9. Protoporphyrinogen IX => Protoporphyrin. Protoporphyrinogen IX + 3 Acceptor <=> Protoporphyrin + 3 Reduced acceptor (R12605, EC 1.3.99.-). Catalysed by protoporphyrinogen IX oxidase: hemJ (C9E88_007540).
10. Protoporphyrin <=> Heme. Protoporphyrin + Fe2+ <=> Heme + 2 H+ (R00310, EC 4.98.1.1). Catalysed by protoporphyrin/coproporphyrin ferrochelatase: C9E88_005835.

Siroheme biosynthesis, glutamyl-tRNA => siroheme (module M00846, complete in this genome):
1. L-Glutamyl-tRNA(Glu) <=> (S)-4-Amino-5-oxopentanoate. Reaction R04109 (C9E88_015720, C9E88_17265), as in step 2 of module M00121.
2. (S)-4-Amino-5-oxopentanoate <=> 5-Aminolevulinate. Reaction R02272 (hemL), as in step 3 of module M00121.
3. 5-Aminolevulinate <=> Porphobilinogen. Reaction R00036 (hemB), as in step 4 of module M00121.
4. Porphobilinogen <=> Hydroxymethylbilane. Reaction R00084 (hemC), as in step 5 of module M00121.
5. Hydroxymethylbilane <=> Uroporphyrinogen III. Reaction R03165 (C9E88_005415), as in step 6 of module M00121.
6. Uroporphyrinogen III <=> Precorrin 2. 2 S-Adenosyl-L-methionine + Uroporphyrinogen III <=> 2 S-Adenosyl-L-homocysteine + Precorrin 2 (R03194, EC 2.1.1.107). Catalysed by uroporphyrin-III C-methyltransferase / precorrin-2 dehydrogenase / sirohydrochlorin ferrochelatase: cobA (C9E88_011970), cobA (C9E88_015880), cobA (C9E88_17105).
7. Precorrin 2 <=> Sirohydrochlorin. Precorrin 2 + NAD+ <=> Sirohydrochlorin + NADH + H+ (R03947, EC 1.3.1.76). Catalysed by uroporphyrin-III C-methyltransferase / precorrin-2 dehydrogenase / sirohydrochlorin ferrochelatase: cobA.
8. Sirohydrochlorin <=> Siroheme. Siroheme + 2 H+ <=> Fe2+ + Sirohydrochlorin (R02864, EC 4.99.1.4). Catalysed by uroporphyrin-III C-methyltransferase / precorrin-2 dehydrogenase / sirohydrochlorin ferrochelatase: cobA.

Shikimate pathway, phosphoenolpyruvate + erythrose-4P => chorismate (module M00022, complete in this genome):
1. Phosphoenolpyruvate + D-Erythrose 4-phosphate <=> 2-Dehydro-3-deoxy-D-arabino-heptonate 7-phosphate. Phosphoenolpyruvate + D-Erythrose 4-phosphate + H2O <=> 2-Dehydro-3-deoxy-D-arabino-heptonate 7-phosphate + Orthophosphate (R01826, EC 2.5.1.54). Catalysed by 3-deoxy-7-phosphoheptulonate synthase: C9E88_011175, C9E88_012595.
2. 2-Dehydro-3-deoxy-D-arabino-heptonate 7-phosphate <=> 3-Dehydroquinate. 2-Dehydro-3-deoxy-D-arabino-heptonate 7-phosphate <=> 3-Dehydroquinate + Orthophosphate (R03083, EC 4.2.3.4). Catalysed by 3-dehydroquinate synthase: aroB (C9E88_002550).
3. 3-Dehydroquinate <=> 3-Dehydroshikimate. 3-Dehydroquinate <=> 3-Dehydroshikimate + H2O (R03084, EC 4.2.1.10). Catalysed by 3-dehydroquinate dehydratase II: aroQ (C9E88_011685).
4. 3-Dehydroshikimate <=> Shikimate. Shikimate + NADP+ <=> 3-Dehydroshikimate + NADPH + H+ (R02413, EC 1.1.1.25). Catalysed by shikimate dehydrogenase: aroE (C9E88_002170).
5. Shikimate <=> Shikimate 3-phosphate. ATP + Shikimate <=> ADP + Shikimate 3-phosphate (R02412, EC 2.7.1.71). Catalysed by shikimate kinase: aroK (C9E88_002555).
6. Shikimate 3-phosphate <=> 5-O-(1-Carboxyvinyl)-3-phosphoshikimate. Phosphoenolpyruvate + Shikimate 3-phosphate <=> Orthophosphate + 5-O-(1-Carboxyvinyl)-3-phosphoshikimate (R03460, EC 2.5.1.19). Catalysed by cyclohexadieny/prephenate dehydrogenase / 3-phosphoshikimate 1-carboxyvinyltransferase: C9E88_014275.
7. 5-O-(1-Carboxyvinyl)-3-phosphoshikimate <=> Chorismate. 5-O-(1-Carboxyvinyl)-3-phosphoshikimate <=> Chorismate + Orthophosphate (R01714, EC 4.2.3.5). Catalysed by chorismate synthase: aroC (C9E88_011135).

Tryptophan biosynthesis, chorismate => tryptophan (module M00023, complete in this genome):
1. Chorismate <=> Anthranilate. Chorismate + Ammonia <=> Anthranilate + Pyruvate + H2O (R00985, EC 4.1.3.27). Catalysed by anthranilate synthase component I: C9E88_005465; anthranilate synthase component II: C9E88_009050. Alternatively: Chorismate + L-Glutamine <=> Anthranilate + Pyruvate + L-Glutamate (R00986, EC 4.1.3.27). Catalysed by anthranilate synthase component I: C9E88_005465; anthranilate synthase component II: C9E88_009050.
2. Anthranilate <=> N-(5-Phospho-D-ribosyl)anthranilate. N-(5-Phospho-D-ribosyl)anthranilate + Diphosphate <=> Anthranilate + 5-Phospho-alpha-D-ribose 1-diphosphate (R01073, EC 2.4.2.18). Catalysed by anthranilate phosphoribosyltransferase: trpD (C9E88_009045).
3. N-(5-Phospho-D-ribosyl)anthranilate <=> 1-(2-Carboxyphenylamino)-1-deoxy-D-ribulose 5-phosphate (R03509, EC 5.3.1.24). Catalysed by phosphoribosylanthranilate isomerase: C9E88_001015, C9E88_015565.
4. 1-(2-Carboxyphenylamino)-1-deoxy-D-ribulose 5-phosphate <=> Indoleglycerol phosphate. 1-(2-Carboxyphenylamino)-1-deoxy-D-ribulose 5-phosphate <=> Indoleglycerol phosphate + CO2 + H2O (R03508, EC 4.1.1.48). Catalysed by indole-3-glycerol phosphate synthase: trpC (C9E88_009040).
5. Indoleglycerol phosphate <=> L-Tryptophan. L-Serine + Indoleglycerol phosphate <=> L-Tryptophan + D-Glyceraldehyde 3-phosphate + H2O (R02722, EC 4.2.1.20). Catalysed by tryptophan synthase alpha chain: C9E88_000970; tryptophan synthase beta chain: trpB (C9E88_001010), trpB (C9E88_011555).

Glyoxylate cycle (module M00012, complete in this genome):
1. Acetyl-CoA + Oxaloacetate <=> Citrate. Citrate + CoA <=> Acetyl-CoA + H2O + Oxaloacetate (R00351, EC 2.3.3.1, 2.3.3.5). Catalysed by citrate synthase: gltA (C9E88_008285); 2-methylcitrate synthase: prpC (C9E88_011080).
2. Citrate <=> cis-Aconitate. Citrate <=> cis-Aconitate + H2O (R01325, EC 4.2.1.3). Catalysed by aconitate hydratase 2 / 2-methylisocitrate dehydratase: C9E88_013100.
3. cis-Aconitate <=> Isocitrate. Isocitrate <=> cis-Aconitate + H2O (R01900, EC 4.2.1.3). Catalysed by aconitate hydratase 2 / 2-methylisocitrate dehydratase: C9E88_013100.
4. Isocitrate <=> Glyoxylate. Isocitrate <=> Succinate + Glyoxylate (R00479, EC 4.1.3.1). Catalysed by isocitrate/methylisocitrate lyase: C9E88_016395, C9E88_17430.
5. Acetyl-CoA + Glyoxylate <=> (S)-Malate. (S)-Malate + CoA <=> Acetyl-CoA + H2O + Glyoxylate (R00472, EC 2.3.3.9). Catalysed by malate synthase: C9E88_013595.
6. (S)-Malate <=> Oxaloacetate. (S)-Malate + NAD+ <=> Oxaloacetate + NADH + H+ (R00342, EC 1.1.1.37). Catalysed by malate dehydrogenase: C9E88_001665.

Threonine biosynthesis, aspartate => homoserine => threonine (module M00018, complete in this genome):
1. L-Aspartate <=> 4-Phospho-L-aspartate. ATP + L-Aspartate <=> ADP + 4-Phospho-L-aspartate (R00480, EC 2.7.2.4). Catalysed by aspartate kinase: C9E88_014205.
2. 4-Phospho-L-aspartate <=> L-Aspartate 4-semialdehyde. L-Aspartate 4-semialdehyde + Orthophosphate + NADP+ <=> 4-Phospho-L-aspartate + NADPH + H+ (R02291, EC 1.2.1.11). Catalysed by aspartate-semialdehyde dehydrogenase: asd (C9E88_006235).
3. L-Aspartate 4-semialdehyde <=> L-Homoserine. L-Homoserine + NAD+ <=> L-Aspartate 4-semialdehyde + NADH + H+ (R01773, EC 1.1.1.3). Catalysed by homoserine dehydrogenase: C9E88_002920. Alternatively: L-Homoserine + NADP+ <=> L-Aspartate 4-semialdehyde + NADPH + H+ (R01775, EC 1.1.1.3). Catalysed by homoserine dehydrogenase: C9E88_002920.
4. L-Homoserine <=> O-Phospho-L-homoserine. ATP + L-Homoserine <=> ADP + O-Phospho-L-homoserine (R01771, EC 2.7.1.39). Catalysed by phosphoserine / homoserine phosphotransferase: thrH (C9E88_016110), thrH (C9E88_16875); homoserine kinase type II: C9E88_005235.
5. O-Phospho-L-homoserine <=> L-Threonine. O-Phospho-L-homoserine + H2O <=> L-Threonine + Orthophosphate (R01466, EC 4.2.3.1). Catalysed by threonine synthase: C9E88_002925.

Leucine biosynthesis, 2-oxoisovalerate => 2-oxoisocaproate (module M00432, complete in this genome):
1. 3-Methyl-2-oxobutanoic acid + Acetyl-CoA <=> alpha-Isopropylmalate. alpha-Isopropylmalate + CoA <=> Acetyl-CoA + 3-Methyl-2-oxobutanoic acid + H2O (R01213, EC 2.3.3.13). Catalysed by 2-isopropylmalate synthase: leuA (C9E88_006510).
2. alpha-Isopropylmalate <=> (2R,3S)-3-Isopropylmalate. alpha-Isopropylmalate <=> 2-Isopropylmaleate + H2O (R03968, EC 4.2.1.33). Catalysed by 3-isopropylmalate/(R)-2-methylmalate dehydratase large subunit: leuC (C9E88_006175); 3-isopropylmalate/(R)-2-methylmalate dehydratase small subunit: leuD (C9E88_006180). Then: (2R,3S)-3-Isopropylmalate <=> 2-Isopropylmaleate + H2O (R04001, EC 4.2.1.33). Catalysed by 3-isopropylmalate/(R)-2-methylmalate dehydratase large subunit: leuC; 3-isopropylmalate/(R)-2-methylmalate dehydratase small subunit: leuD.
3. (2R,3S)-3-Isopropylmalate => 4-Methyl-2-oxopentanoate. (2R,3S)-3-Isopropylmalate + NAD+ <=> (2S)-2-Isopropyl-3-oxosuccinate + NADH + H+ (R04426, EC 1.1.1.85). Catalysed by 3-isopropylmalate dehydrogenase: leuB (C9E88_006190). Then: 4-Methyl-2-oxopentanoate + CO2 <=> (2S)-2-Isopropyl-3-oxosuccinate (R01652). Non-enzymatic.

Cysteine biosynthesis, serine => cysteine (module M00021, complete in this genome):
1. L-Serine <=> O-Acetyl-L-serine. L-Serine + Acetyl-CoA <=> O-Acetyl-L-serine + CoA (R00586, EC 2.3.1.30). Catalysed by serine O-acetyltransferase: cysE (C9E88_010420), C9E88_014510.
2. O-Acetyl-L-serine + Hydrogen sulfide <=> L-Cysteine. O-Acetyl-L-serine + Hydrogen sulfide <=> L-Cysteine + Acetate (R00897, EC 2.5.1.47). Catalysed by cysteine synthase: cysK (C9E88_012535).

Riboflavin biosynthesis, plants and bacteria, GTP => riboflavin/FMN/FAD (module M00125, partly present):
1. GTP <=> 2,5-Diamino-6-(5-phospho-D-ribosylamino)pyrimidin-4(3H)-one. GTP + 4 H2O <=> Formate + 2,5-Diamino-6-(5-phospho-D-ribosylamino)pyrimidin-4(3H)-one + 2 Orthophosphate (R00425, EC 3.5.4.25). Catalysed by GTP cyclohydrolase II: ribA (C9E88_002145); 3,4-dihydroxy 2-butanone 4-phosphate synthase / GTP cyclohydrolase II: ribB (C9E88_003740).
2. 2,5-Diamino-6-(5-phospho-D-ribosylamino)pyrimidin-4(3H)-one <=> 5-Amino-6-(5'-phosphoribosylamino)uracil. 2,5-Diamino-6-(5-phospho-D-ribosylamino)pyrimidin-4(3H)-one + H2O <=> 5-Amino-6-(5'-phosphoribosylamino)uracil + Ammonia (R03459, EC 3.5.4.26). Catalysed by diaminohydroxyphosphoribosylaminopyrimidine deaminase / 5-amino-6-(5-phosphoribosylamino)uracil reductase: ribD (C9E88_003005).
3. 5-Amino-6-(5'-phosphoribosylamino)uracil <=> 5-Amino-6-(5'-phospho-D-ribitylamino)uracil. 5-Amino-6-(5'-phospho-D-ribitylamino)uracil + NADP+ <=> 5-Amino-6-(5'-phosphoribosylamino)uracil + NADPH + H+ (R03458, EC 1.1.1.193). Catalysed by diaminohydroxyphosphoribosylaminopyrimidine deaminase / 5-amino-6-(5-phosphoribosylamino)uracil reductase: ribD.
4. 5-Amino-6-(5'-phospho-D-ribitylamino)uracil <=> 5-Amino-6-(1-D-ribitylamino)uracil. Reaction R07280. No gene is listed for this step.
5. New starting compound: D-Ribulose 5-phosphate <=> L-3,4-Dihydroxybutan-2-one 4-phosphate. D-Ribulose 5-phosphate <=> L-3,4-Dihydroxybutan-2-one 4-phosphate + Formate (R07281, EC 4.1.99.12). Catalysed by 3,4-dihydroxy 2-butanone 4-phosphate synthase: ribB (C9E88_015790), ribB (C9E88_17195); 3,4-dihydroxy 2-butanone 4-phosphate synthase / GTP cyclohydrolase II: ribB.
6. 5-Amino-6-(1-D-ribitylamino)uracil + L-3,4-Dihydroxybutan-2-one 4-phosphate <=> 6,7-Dimethyl-8-(D-ribityl)lumazine. 5-Amino-6-(1-D-ribitylamino)uracil + L-3,4-Dihydroxybutan-2-one 4-phosphate <=> 6,7-Dimethyl-8-(D-ribityl)lumazine + 2 H2O + Orthophosphate (R04457, EC 2.5.1.78). Catalysed by 6,7-dimethyl-8-ribityllumazine synthase: ribE (C9E88_003745).
7. 6,7-Dimethyl-8-(D-ribityl)lumazine <=> Riboflavin. 2 6,7-Dimethyl-8-(D-ribityl)lumazine <=> Riboflavin + 5-Amino-6-(1-D-ribitylamino)uracil (R00066, EC 2.5.1.9). Catalysed by riboflavin synthase: C9E88_002995, C9E88_005025.
8. Riboflavin <=> FMN. ATP + Riboflavin <=> ADP + FMN (R00549, EC 2.7.1.26). Catalysed by riboflavin kinase / FMN adenylyltransferase: ribF (C9E88_004485).
9. FMN <=> FAD. ATP + FMN <=> Diphosphate + FAD (R00161, EC 2.7.7.2). Catalysed by riboflavin kinase / FMN adenylyltransferase: ribF.

Ubiquinone biosynthesis, prokaryotes, chorismate (+ polyprenyl-PP) => ubiquinol (module M00117, partly present):
1. Chorismate <=> 4-Hydroxybenzoate. 4-Hydroxybenzoate + Pyruvate <=> Chorismate (R01302, EC 4.1.3.40). Catalysed by chorismate lyase: C9E88_009130.
2. 4-Hydroxybenzoate + all-trans-Polyprenyl diphosphate <=> 4-Hydroxy-3-polyprenylbenzoate. all-trans-Polyprenyl diphosphate + 4-Hydroxybenzoate <=> 4-Hydroxy-3-polyprenylbenzoate + Diphosphate (R05000, EC 2.5.1.39). Catalysed by 4-hydroxybenzoate polyprenyltransferase: C9E88_009135.
3. 4-Hydroxy-3-polyprenylbenzoate <=> 2-Polyprenylphenol. Reaction R04985. No gene is listed for this step.
4. 2-Polyprenylphenol <=> 2-Polyprenyl-6-hydroxyphenol. 2-Polyprenylphenol + NADPH + H+ + Oxygen <=> 2-Polyprenyl-6-hydroxyphenol + NADP+ + H2O (R08768, EC 1.14.13.240). Catalysed by 2-polyprenylphenol 6-hydroxylase: C9E88_008675.
5. 2-Polyprenyl-6-hydroxyphenol <=> 2-Polyprenyl-6-methoxyphenol. 2-Polyprenyl-6-hydroxyphenol + S-Adenosyl-L-methionine <=> 2-Polyprenyl-6-methoxyphenol + S-Adenosyl-L-homocysteine (R08769, EC 2.1.1.222). Catalysed by 2-polyprenyl-6-hydroxyphenyl methylase / 3-demethylubiquinone-9 3-methyltransferase: ubiG (C9E88_004560).
6. 2-Polyprenyl-6-methoxyphenol <=> 2-Methoxy-6-all-trans-polyprenyl-1,4-benzoquinol. 2-Polyprenyl-6-methoxyphenol + Oxygen <=> 2-Methoxy-6-all-trans-polyprenyl-1,4-benzoquinol + H2O (R12658, EC 1.14.13.-). Catalysed by 2-octaprenyl-6-methoxyphenol hydroxylase: ubiH (C9E88_008670).
7. 2-Methoxy-6-all-trans-polyprenyl-1,4-benzoquinol <=> 5-Methoxy-2-methyl-3-(all-trans-polyprenyl)benzene-1,4-diol. S-Adenosyl-L-methionine + 2-Methoxy-6-all-trans-polyprenyl-1,4-benzoquinol <=> S-Adenosyl-L-homocysteine + 5-Methoxy-2-methyl-3-(all-trans-polyprenyl)benzene-1,4-diol (R09737, EC 2.1.1.201). Catalysed by demethylmenaquinone methyltransferase / 2-methoxy-6-polyprenyl-1,4-benzoquinol methylase: ubiE (C9E88_005660).
8. 5-Methoxy-2-methyl-3-(all-trans-polyprenyl)benzene-1,4-diol <=> 3-Demethylubiquinol. 5-Methoxy-2-methyl-3-(all-trans-polyprenyl)benzene-1,4-diol + Reduced acceptor + Oxygen <=> 3-Demethylubiquinol + Acceptor + H2O (R12067, EC 1.14.99.60). Catalysed by 3-demethoxyubiquinol 3-hydroxylase: coq7 (C9E88_013190).
9. 3-Demethylubiquinol <=> Ubiquinol. S-Adenosyl-L-methionine + 3-Demethylubiquinol <=> S-Adenosyl-L-homocysteine + Ubiquinol (R12657, EC 2.1.1.64). Catalysed by 2-polyprenyl-6-hydroxyphenyl methylase / 3-demethylubiquinone-9 3-methyltransferase: ubiG.

C5 isoprenoid biosynthesis, non-mevalonate pathway (module M00096, partly present):
1. D-Glyceraldehyde 3-phosphate + Pyruvate <=> 1-Deoxy-D-xylulose 5-phosphate. Pyruvate + D-Glyceraldehyde 3-phosphate <=> 1-Deoxy-D-xylulose 5-phosphate + CO2 (R05636, EC 2.2.1.7). Catalysed by 1-deoxy-D-xylulose-5-phosphate synthase: C9E88_002140.
2. 1-Deoxy-D-xylulose 5-phosphate <=> 2-C-Methyl-D-erythritol 4-phosphate. 2-C-Methyl-D-erythritol 4-phosphate + NADP+ <=> 1-Deoxy-D-xylulose 5-phosphate + NADPH + H+ (R05688, EC 1.1.1.267). Catalysed by 1-deoxy-D-xylulose-5-phosphate reductoisomerase: C9E88_010575.
3. 2-C-Methyl-D-erythritol 4-phosphate <=> 4-(Cytidine 5'-diphospho)-2-C-methyl-D-erythritol. 2-C-Methyl-D-erythritol 4-phosphate + CTP <=> 4-(Cytidine 5'-diphospho)-2-C-methyl-D-erythritol + Diphosphate (R05633, EC 2.7.7.60). Catalysed by 2-C-methyl-D-erythritol 4-phosphate cytidylyltransferase: C9E88_011440.
4. 4-(Cytidine 5'-diphospho)-2-C-methyl-D-erythritol <=> 2-Phospho-4-(cytidine 5'-diphospho)-2-C-methyl-D-erythritol. 4-(Cytidine 5'-diphospho)-2-C-methyl-D-erythritol + ATP <=> 2-Phospho-4-(cytidine 5'-diphospho)-2-C-methyl-D-erythritol + ADP (R05634, EC 2.7.1.148). Catalysed by 4-diphosphocytidyl-2-C-methyl-D-erythritol kinase: ispE (C9E88_015735), ispE (C9E88_17250).
5. 2-Phospho-4-(cytidine 5'-diphospho)-2-C-methyl-D-erythritol <=> 2-C-Methyl-D-erythritol 2,4-cyclodiphosphate. 2-Phospho-4-(cytidine 5'-diphospho)-2-C-methyl-D-erythritol <=> 2-C-Methyl-D-erythritol 2,4-cyclodiphosphate + CMP (R05637, EC 4.6.1.12). Catalysed by 2-C-methyl-D-erythritol 2,4-cyclodiphosphate synthase: ispF (C9E88_011165).
6. 2-C-Methyl-D-erythritol 2,4-cyclodiphosphate <=> 1-Hydroxy-2-methyl-2-butenyl 4-diphosphate. 2-C-Methyl-D-erythritol 2,4-cyclodiphosphate + 2 Reduced ferredoxin <=> 1-Hydroxy-2-methyl-2-butenyl 4-diphosphate + H2O + 2 Oxidized ferredoxin (R08689, EC 1.17.7.1). Catalysed by (E)-4-hydroxy-3-methylbut-2-enyl-diphosphate synthase: ispG (C9E88_006845). Alternatively: 1-Hydroxy-2-methyl-2-butenyl 4-diphosphate + H2O + Oxidized flavodoxin <=> 2-C-Methyl-D-erythritol 2,4-cyclodiphosphate + Reduced flavodoxin (R10859, EC 1.17.7.3). Catalysed by (E)-4-hydroxy-3-methylbut-2-enyl-diphosphate synthase: ispG.
7. 1-Hydroxy-2-methyl-2-butenyl 4-diphosphate <=> Isopentenyl diphosphate. 1-Hydroxy-2-methyl-2-butenyl 4-diphosphate + 2 Reduced ferredoxin + 2 H+ <=> Isopentenyl diphosphate + 2 Oxidized ferredoxin + H2O (R05884, EC 1.17.7.4). Catalysed by 4-hydroxy-3-methylbut-2-en-1-yl diphosphate reductase: ispH (C9E88_002415).
8. Isopentenyl diphosphate <=> Dimethylallyl diphosphate. Reaction R01123. No gene is listed for this step.

Lysine biosynthesis, DAP aminotransferase pathway, aspartate => lysine (module M00527, partly present):
1. L-Aspartate <=> 4-Phospho-L-aspartate. Reaction R00480 (C9E88_014205), as in step 1 of module M00018.
2. 4-Phospho-L-aspartate <=> L-Aspartate 4-semialdehyde. Reaction R02291 (asd), as in step 2 of module M00018.
3. L-Aspartate 4-semialdehyde <=> (2S,4S)-4-Hydroxy-2,3,4,5-tetrahydrodipicolinate. L-Aspartate 4-semialdehyde + Pyruvate <=> (2S,4S)-4-Hydroxy-2,3,4,5-tetrahydrodipicolinate + H2O (R10147, EC 4.3.3.7). Catalysed by 4-hydroxy-tetrahydrodipicolinate synthase: C9E88_004635.
4. (2S,4S)-4-Hydroxy-2,3,4,5-tetrahydrodipicolinate <=> 2,3,4,5-Tetrahydrodipicolinate. 2,3,4,5-Tetrahydrodipicolinate + NAD+ + H2O <=> (2S,4S)-4-Hydroxy-2,3,4,5-tetrahydrodipicolinate + NADH + H+ (R04198, EC 1.17.1.8). Catalysed by 4-hydroxy-tetrahydrodipicolinate reductase: dapB (C9E88_003995). Alternatively: 2,3,4,5-Tetrahydrodipicolinate + NADP+ + H2O <=> (2S,4S)-4-Hydroxy-2,3,4,5-tetrahydrodipicolinate + NADPH + H+ (R04199, EC 1.17.1.8). Catalysed by 4-hydroxy-tetrahydrodipicolinate reductase: dapB.
5. 2,3,4,5-Tetrahydrodipicolinate <=> LL-2,6-Diaminoheptanedioate. Reaction R07613. No gene is listed for this step.
6. LL-2,6-Diaminoheptanedioate <=> meso-2,6-Diaminoheptanedioate (R02735, EC 5.1.1.7). Catalysed by diaminopimelate epimerase: dapF (C9E88_015335).
7. meso-2,6-Diaminoheptanedioate <=> L-Lysine. meso-2,6-Diaminoheptanedioate <=> L-Lysine + CO2 (R00451, EC 4.1.1.20). Catalysed by diaminopimelate decarboxylase: lysA (C9E88_015340).

Ornithine-ammonia cycle (module M00978, partly present):
1. Ammonia <=> L-Glutamine. ATP + L-Glutamate + Ammonia <=> ADP + Orthophosphate + L-Glutamine (R00253, EC 6.3.1.2). Catalysed by glutamine synthetase: glnA (C9E88_009115).
2. L-Glutamine <=> Carbamoyl phosphate. 2 ATP + L-Glutamine + HCO3- + H2O <=> 2 ADP + Orthophosphate + L-Glutamate + Carbamoyl phosphate (R00575, EC 6.3.5.5). Catalysed by carbamoyl-phosphate synthase large subunit: carB (C9E88_015640), carB (C9E88_17345); carbamoyl-phosphate synthase small subunit: carA (C9E88_016475), carA (C9E88_17350).
3. Carbamoyl phosphate <=> L-Citrulline. Carbamoyl phosphate + L-Ornithine <=> Orthophosphate + L-Citrulline (R01398, EC 2.1.3.3). Catalysed by ornithine carbamoyltransferase: argF (C9E88_011065).
4. L-Citrulline <=> N-(L-Arginino)succinate. ATP + L-Citrulline + L-Aspartate <=> AMP + Diphosphate + N-(L-Arginino)succinate (R01954, EC 6.3.4.5). Catalysed by argininosuccinate synthase: argG (C9E88_008840).
5. N-(L-Arginino)succinate <=> L-Arginine. N-(L-Arginino)succinate <=> Fumarate + L-Arginine (R01086, EC 4.3.2.1). Catalysed by argininosuccinate lyase: argH (C9E88_005395).
6. L-Arginine <=> CO2 + Ammonia. Reaction R13308. No gene is listed for this step.

Pantothenate biosynthesis, valine/L-aspartate => pantothenate (module M00119, partly present):
1. L-Valine <=> 3-Methyl-2-oxobutanoic acid. Reaction R01214 (C9E88_001190), as in step 5 of module M00019.
2. 3-Methyl-2-oxobutanoic acid <=> 2-Dehydropantoate. 5,10-Methylenetetrahydrofolate + 3-Methyl-2-oxobutanoic acid + H2O <=> Tetrahydrofolate + 2-Dehydropantoate (R01226, EC 2.1.2.11). Catalysed by 3-methyl-2-oxobutanoate hydroxymethyltransferase: panB (C9E88_006900).
3. 2-Dehydropantoate <=> (R)-Pantoate. Reaction R02472. No gene is listed for this step.
4. New starting compound: L-Aspartate <=> beta-Alanine. L-Aspartate <=> beta-Alanine + CO2 (R00489, EC 4.1.1.11). Catalysed by aspartate 1-decarboxylase: C9E88_015775, C9E88_17210.
5. (R)-Pantoate + beta-Alanine <=> Pantothenate. ATP + (R)-Pantoate + beta-Alanine <=> AMP + Diphosphate + Pantothenate (R02473, EC 6.3.2.1). Catalysed by pantoate--beta-alanine ligase: C9E88_006905.

C10-C20 isoprenoid biosynthesis, bacteria (module M00364, partly present):
1. Dimethylallyl diphosphate + Isopentenyl diphosphate <=> Geranyl diphosphate. Dimethylallyl diphosphate + Isopentenyl diphosphate <=> Diphosphate + Geranyl diphosphate (R01658, EC 2.5.1.1). Catalysed by farnesyl diphosphate synthase: C9E88_016075, C9E88_16910.
2. Geranyl diphosphate + Isopentenyl diphosphate <=> trans,trans-Farnesyl diphosphate. Geranyl diphosphate + Isopentenyl diphosphate <=> Diphosphate + trans,trans-Farnesyl diphosphate (R02003, EC 2.5.1.10). Catalysed by farnesyl diphosphate synthase: C9E88_016075, C9E88_16910.
3. trans,trans-Farnesyl diphosphate + Isopentenyl diphosphate <=> Geranylgeranyl diphosphate. Reaction R02061. No gene is listed for this step.

Tyrosine biosynthesis, chorismate => arogenate => tyrosine (module M00040, partly present):
1. Chorismate <=> Prephenate (R01715, EC 5.4.99.5). Catalysed by chorismate mutase / prephenate dehydratase: pheA (C9E88_014285).
2. Prephenate <=> L-Arogenate. Reaction R01731. No gene is listed for this step.
3. L-Arogenate <=> L-Tyrosine. L-Arogenate + NAD+ <=> L-Tyrosine + CO2 + NADH + H+ (R00732, EC 1.3.1.43). Catalysed by cyclohexadieny/prephenate dehydrogenase / 3-phosphoshikimate 1-carboxyvinyltransferase: C9E88_014275.

Further reactions:
  3-Oxo-OPC8-CoA <=> OPC6-CoA. OPC6-CoA + Acetyl-CoA <=> CoA + 3-Oxo-OPC8-CoA (R07891, EC 2.3.1.16). Catalysed by acetyl-CoA acyltransferase: fadA (C9E88_005350).
  3-Oxo-OPC6-CoA <=> OPC4-CoA. OPC4-CoA + Acetyl-CoA <=> CoA + 3-Oxo-OPC6-CoA (R07895, EC 2.3.1.16). Catalysed by acetyl-CoA acyltransferase: fadA.
  3-Oxo-OPC4-CoA <=> (+)-7-Isojasmonic acid CoA. (+)-7-Isojasmonic acid CoA + Acetyl-CoA <=> CoA + 3-Oxo-OPC4-CoA (R07899, EC 2.3.1.16). Catalysed by acetyl-CoA acyltransferase: fadA.
  Acetyl-CoA <=> Acetoacetyl-CoA. 2 Acetyl-CoA <=> CoA + Acetoacetyl-CoA (R00238, EC 2.3.1.16, 2.3.1.9). Catalysed by acetyl-CoA C-acetyltransferase: C9E88_000645, C9E88_000685, C9E88_012505, C9E88_013475; acetyl-CoA acyltransferase: fadA.
  2-Phosphoglycolate <=> Glycolate. 2-Phosphoglycolate + H2O <=> Glycolate + Orthophosphate (R01334, EC 3.1.3.18). Catalysed by phosphoglycolate phosphatase: C9E88_000350, C9E88_005460, C9E88_006000.
  Hydrogen peroxide <=> Oxygen. 2 Hydrogen peroxide <=> Oxygen + 2 H2O (R00009, EC 1.11.1.6). Catalysed by catalase: C9E88_004685.
  Glycine <=> L-Serine. 5,10-Methylenetetrahydrofolate + Glycine + H2O <=> Tetrahydrofolate + L-Serine (R00945, EC 2.1.2.1). Catalysed by glycine hydroxymethyltransferase: C9E88_014480.
  Hydroxypyruvate <=> D-Glycerate. D-Glycerate + NAD+ <=> Hydroxypyruvate + NADH + H+ (R01388, EC 1.1.1.29, 1.1.1.81). Catalysed by glycerate dehydrogenase: C9E88_005885; glyoxylate/hydroxypyruvate/2-ketogluconate reductase: C9E88_009950.
  Hydroxypyruvate <=> D-Glycerate. D-Glycerate + NADP+ <=> Hydroxypyruvate + NADPH + H+ (R01392, EC 1.1.1.79, 1.1.1.81). Catalysed by glyoxylate/hydroxypyruvate/2-ketogluconate reductase: C9E88_009950.
  Glycine <=> Ammonia. Glycine + Tetrahydrofolate + NAD+ <=> 5,10-Methylenetetrahydrofolate + Ammonia + CO2 + NADH + H+ (R01221, EC 1.4.1.27). Catalysed by dihydrolipoyl dehydrogenase: C9E88_001595, lpdA (C9E88_008320); glycine cleavage system H protein: gcvH (C9E88_012585).
  Demethylmenaquinol <=> Menaquinol. Demethylmenaquinol + S-Adenosyl-L-methionine <=> Menaquinol + S-Adenosyl-L-homocysteine (R09736, EC 2.1.1.163). Catalysed by demethylmenaquinone methyltransferase / 2-methoxy-6-polyprenyl-1,4-benzoquinol methylase: ubiE.
  D-Fructose 6-phosphate <=> D-Mannose 6-phosphate. D-Mannose 6-phosphate <=> D-Fructose 6-phosphate (R00772, EC 5.3.1.8). Catalysed by mannose-1-phosphate guanylyltransferase / mannose-6-phosphate isomerase: C9E88_009060.
  D-Mannose 6-phosphate <=> D-Mannose 1-phosphate (R01818, EC 5.4.2.8). Catalysed by phosphomannomutase: C9E88_003775; phosphomannomutase / phosphoglucomutase: C9E88_000205.
  D-Mannose 1-phosphate <=> GDP-mannose. GTP + D-Mannose 1-phosphate <=> Diphosphate + GDP-mannose (R00885, EC 2.7.7.13). Catalysed by mannose-1-phosphate guanylyltransferase / mannose-6-phosphate isomerase: C9E88_009060.
  Anthraniloyl-CoA <=> 2-Methylquinolin-4-ol. Anthraniloyl-CoA + 2 Malonyl-CoA <=> 2-Methylquinolin-4-ol + 3 CO2 + 3 CoA (R12049, EC 2.3.1.-). Catalysed by acyl carrier protein: acpP (C9E88_007530).
  Indoleglycerol phosphate <=> Indole. Indoleglycerol phosphate <=> Indole + D-Glyceraldehyde 3-phosphate (R02340, EC 4.2.1.20). Catalysed by tryptophan synthase alpha chain: C9E88_000970; tryptophan synthase beta chain: trpB.
  L-Methionine <=> S-Adenosyl-L-methionine. Orthophosphate + Diphosphate + S-Adenosyl-L-methionine <=> ATP + L-Methionine + H2O (R00177, EC 2.5.1.6). Catalysed by S-adenosylmethionine synthetase: C9E88_010265.
  Prephenate <=> Phenylpyruvate. Prephenate <=> Phenylpyruvate + H2O + CO2 (R01373, EC 4.2.1.51). Catalysed by chorismate mutase / prephenate dehydratase: pheA.
  Phenylpyruvate <=> L-Phenylalanine. L-Phenylalanine + 2-Oxoglutarate <=> Phenylpyruvate + L-Glutamate (R00694, EC 2.6.1.1, 2.6.1.9). Catalysed by aspartate aminotransferase: C9E88_014830; histidinol-phosphate aminotransferase: C9E88_007205, C9E88_014280.
  L-Arogenate <=> L-Phenylalanine. L-Arogenate <=> L-Phenylalanine + H2O + CO2 (R00691, EC 4.2.1.51). Catalysed by chorismate mutase / prephenate dehydratase: pheA.
  Cadaverine => N-Hydroxycadaverine. Cadaverine + FADH2 + Oxygen <=> N-Hydroxycadaverine + FAD + H2O (R13598, EC 1.14.13.-). Catalysed by putrescine/cadaverine/1,3-diaminopropane N-hydroxylase: C9E88_011220.
  L-Glutamate + L-Cysteine => gamma-L-Glutamyl-L-cysteine. ATP + L-Glutamate + L-Cysteine <=> ADP + Orthophosphate + gamma-L-Glutamyl-L-cysteine (R00894, EC 6.3.2.2). Catalysed by glutamate---cysteine ligase: C9E88_004740.
